PlantCoreMetabolism v1.3.0 (Toepfer-Lab/Anatomical_Constraints_C4): lysinebiosynthesisVI
Organism: an organism or community that the file does not name
8 reactions.

- 0.9 ATP + 0.1 H+ + L-ASPARTATE + 0.1 aATP → L-BETA-ASPARTYL-P + 0.2 aADP + 0.8 ADP in the plastid. ASPARTATEKIN-RXN:Aspartate kinase (EC 2.7.2.4), no gene assigned.
- L-BETA-ASPARTYL-P + H+ + NADPH → L-ASPARTATE-SEMIALDEHYDE + Pi + NADP in the plastid. ASPARTATE-SEMIALDEHYDE-DEHYDROGENASE-RXN:Aspartate-semialdehyde dehydrogenase (EC 1.2.1.11), no gene assigned.
- Pyruvate + L-ASPARTATE-SEMIALDEHYDE → 2-3-DIHYDRODIPICOLINATE + H+ + 2 H2O in the plastid. DIHYDRODIPICSYN-RXN:dihydrodipicolinate synthase (EC 4.2.1.52), no gene assigned.
- 2-3-DIHYDRODIPICOLINATE + H+ + NADPH → NADP + DELTA1-PIPERIDEINE-2-6-DICARBOXYLATE in the plastid. DIHYDROPICRED-RXN:Dihydrodipicolinate reductase (EC 1.3.1.26), no gene assigned.
- DELTA1-PIPERIDEINE-2-6-DICARBOXYLATE + H+ + H2O + L-Glutamate → LL-DIAMINOPIMELATE + 2-KETOGLUTARATE in the plastid. RXN-7737:NIL (EC 2.6.1.-), no gene assigned.
- LL-DIAMINOPIMELATE → MESO-DIAMINOPIMELATE in the plastid. DIAMINOPIMEPIM-RXN:Diaminopimelate epimerase (EC 5.1.1.7), no gene assigned.
- H+ + MESO-DIAMINOPIMELATE → L-Lysine + CARBON-DIOXIDE in the plastid. DIAMINOPIMDECARB-RXN:Diaminopimelate decarboxylase (EC 4.1.1.20), no gene assigned.
- H+ + NADH + 2-3-DIHYDRODIPICOLINATE → DELTA1-PIPERIDEINE-2-6-DICARBOXYLATE + NAD in the plastid. DIHYDROPICRED-RXN:Dihydrodipicolinate reductase (EC 1.3.1.26), no gene assigned.